Lactobacillus plantarum strain FlyG8.1.1 (Tjmoutinho/Lactobacillus): Glutathione metabolism
Organism: Lactiplantibacillus plantarum
5 reactions and 5 genes.
The model file names no subsystems; reactions are grouped by the subsystem or pathway that their identifiers have in BiGG, VMH, KEGG or MetaCyc, so a group may be only a fragment of its pathway.

reaction | equation | compartment | EC | gene rule | PMID
L-cysteinylglycine dipeptidase | H2O + Cys-Gly <=> Glycine + L-Cysteine | cytosol | 3.4.11.1, 3.4.11.2, 3.4.11.23 | 1590_._604_._peg_._1543 or 1590_._604_._peg_._283 | -
gamma-L-Glutamyl-L-cysteine:glycine ligase (ADP-forming) | ATP + Glycine + gamma-Glutamylcysteine => ADP + Phosphate + GSH + H+ | cytosol | 6.3.2.3 | 1590_._604_._peg_._442 | -
Glutathione:hydrogen-peroxide oxidoreductase | H2O2 + 2 GSH => 2 H2O + Oxidized glutathione | cytosol | 1.11.1.9 | 1590_._604_._peg_._1517 or 1590_._604_._peg_._1517 | -
Thiosulfate:thiol sulfurtransferase | 2 GSH + H2S2O3 <=> H+ + Sulfite + Oxidized glutathione + H2S | cytosol | 2.8.1.3 | 1590_._604_._peg_._1756 | -
L-Glutamate:L-cysteine gamma-ligase (ADP-forming) | ATP + L-Glutamate + L-Cysteine => ADP + Phosphate + H+ + gamma-Glutamylcysteine | cytosol | 6.3.2.2 | 1590_._604_._peg_._442 | -

Genes: 1590_._604_._peg_._442, 1590_._604_._peg_._1543, 1590_._604_._peg_._283, 1590_._604_._peg_._1517, 1590_._604_._peg_._1756